GCF_964084875.1_Leuconostoc_carnosum_A1b-VegA_protein_gapfilled_noO2_appliedMedium (Shinzen31/models_gapfilled), a genome-scale metabolic model of an organism or community that the file does not name: subsystems with one or two reactions
The model file names no subsystems; reactions are grouped by the subsystem or pathway that their identifiers have in BiGG, VMH, KEGG or MetaCyc, so a group may be only a fragment of its pathway.

glycerol-3-phosphate to cytochrome bo oxidase electron transfer
- Glycerol-3-phosphate + 2-Demethylmenaquinone 8 <-> Glycerone-phosphate + 2-Demethylmenaquinol 8 in the cytosol. anaerobic glycerol-3-phosphate dehydrogenase (EC 1.1.5.3, 1.1.99.5), no gene assigned.

Pentose and glucuronate interconversions
- NADP + L-Lyxitol <-> NADPH + L-Arabinose + H+ in the cytosol. L-Arabitol:NADP+ 1-oxidoreductase (EC 1.1.1.21), encoded by WP_150280896.1.
- UTP + Glucose-1-phosphate -> PPi + UDP-glucose in the cytosol. UTP:alpha-D-glucose-1-phosphate uridylyltransferase (EC 2.7.7.9), encoded by WP_014974016.1.

superpathway of methylglyoxal degradation
- D-Lactate + Ubiquinone-8 -> Ubiquinol-8 + Pyruvate in the cytosol. D-lactate dehydrogenase (EC 1.1.-.-, 1.1.2.4, 1.1.5.-), encoded by WP_014973556.1 or WP_014974735.1.

Streptomycin biosynthesis
- D-Glucose + ATP -> D-glucose-6-phosphate + ADP + H+ in the cytosol. ATP:D-glucose 6-phosphotransferase (EC 2.7.1.1, 2.7.1.2), encoded by WP_014974112.1.
- Inositol 3-phosphate + H2O -> Phosphate + L-Inositol in the cytosol. 1D-myo-Inositol 3-phosphate phosphohydrolase (EC 3.1.3.25), encoded by WP_014974175.1.

Biosynthesis of 12-, 14- and 16-membered macrolides
- 2-Methylbutyryl-CoA + 5 Methylmalonyl-CoA + 9 NADPH + 21 H+ + 7 Malonyl-CoA <-> 6,8a-Seco-6,8a-deoxy-5-oxoavermectin ''2a'' aglycone + 5 H2O + 9 NADP + 13 CoA + 12 CO2 in the cytosol. R06480, no gene assigned.

D-Alanine metabolism
- L-Alanine <-> D-Alanine in the cytosol. alanine racemase (EC 5.1.1.1), encoded by WP_135197987.1 or WP_150280829.1.
- ATP + 2 D-Alanine -> Ala-Ala + ADP + Phosphate + H+ in the cytosol. D-AlanineD-Alanine ligase (ADP-forming) (EC 6.3.2.4), encoded by WP_150280841.1.

(aminomethyl)phosphonate degradation
- H2O + PPi -> 2 Phosphate + H+ in the cytosol. diphosphate phosphohydrolase (EC 3.6.1.1), encoded by WP_147000305.1.

glycerol degradation V
- Glycerone + Phosphoenolpyruvate <-> Pyruvate + Glycerone-phosphate in the cytosol. Phosphoenolpyruvate:glycerone phosphotransferase (EC 2.7.1.121), encoded by WP_014973819.1.

spermine and spermidine degradation I
- Spermidine + Acetyl-CoA -> N1-Acetylspermidine + CoA + H+ in the cytosol. Spermidine acetyltransferase (EC 2.3.1.57), encoded by WP_014973932.1.

Lysine degradation
- 2-Oxo-6-aminocaproate -> delta1-Piperideine-2-carboxylate + H2O + H+ in the cytosol. 6-Amino-2-oxohexanoate cyclation, no gene assigned.

base-degraded thiamine salvage
- 2-Methyl-4-amino-5-(formylaminomethyl)pyrimidine + H2O <-> Formate + H+ + (4-amino-2-methylpyrimidin-5-yl)methanaminium in the cytosol. formylaminopyrimidine deformylase (EC 3.5.1.-), encoded by WP_150280464.1.
- (4-amino-2-methylpyrimidin-5-yl)methanaminium + H2O + H+ <-> NH3 + Toxopyrimidine in the cytosol. 4-amino-5-aminomethyl-2-methylpyrimidine aminohydrolase (EC 3.5.99.2), encoded by WP_150280463.1.

peptidoglycan biosynthesis IV (Enterococcus faecium)
- 2 Und-PP-{[beta-D-GlcNAc-(1->4)]-MurNAc-L-Ala-gamma-D-iGln-(6-N-beta-D-Asn)-L-Lys-D-Ala-D-Ala}2 <-> a peptidoglycan tetramer with a D,D cross-link (Enterococcus faecium) + D-Alanine in the cytosol. rxn45479_c0, no gene assigned.
- 3 H2O + 2 Und-PP-{[beta-D-GlcNAc-(1->4)]-MurNAc-L-Ala-gamma-D-iGln-(6-N-beta-D-Asn)-L-Lys-D-Ala-D-Ala}2 -> 4 D-Alanine + Bactoprenyl diphosphate + a peptidoglycan tetramer with a D,D cross-link (Enterococcus faecium) in the cytosol. RXN-11351 (EC 3.4.16.4), no gene assigned.

Propanoate metabolism
- Propionyl-CoA + Phosphate <-> Propionyl phosphate + CoA in the cytosol. propanoyl-CoA:phosphate propanoyltransferase (EC 2.3.1.-, 2.3.1.222, 2.3.1.8), encoded by WP_014974566.1.
- Propanal + NADH + H+ <-> Optal + NAD in the cytosol. Propane-1,3-diol:NAD+ 1-oxidoreductase (EC 1.1.1.1, 1.1.1.202), encoded by WP_367370666.1 or WP_014974964.1.

Tryptophan metabolism
- 2-Amino-3-carboxymuconate semialdehyde -> Quinolinate + H2O in the cytosol. rxn02989, no gene assigned.
- Indole-3-acetamide + H2O -> Indoleacetate + NH3 in the cytosol. Indole-3-acetamide amidohydrolase (EC 3.5.1.4), encoded by WP_150280940.1.

Lipoic acid metabolism
- Lipoate + ATP -> Lipoyl-AMP + PPi in the cytosol. ATP:lipoate adenylyltransferase (EC 2.7.7.63), encoded by WP_014974701.1.
- (R)-Lipoic acid + ATP -> PPi + Lipoyl-AMP in the cytosol. ATP:lipoate adenylyltransferase (EC 2.7.7.63), encoded by WP_014974701.1.

Carbon fixation in photosynthetic organisms
- Phosphate + D-fructose-6-phosphate -> D-Erythrose4-phosphate + H2O + Acetylphosphate in the cytosol. D-fructose-6-phosphate D-erythrose-4-phosphate-lyase (adding phosphate; acetyl-phosphate-forming) (EC 4.1.2.22), encoded by WP_014974948.1 or WP_367370712.1.
- D-fructose-6-phosphate + Glyceraldehyde3-phosphate <-> D-Xylulose5-phosphate + D-Erythrose4-phosphate in the cytosol. D-Fructose 6-phosphate:D-glyceraldehyde-3-phosphate glycolaldehyde transferase (EC 2.2.1.1), encoded by WP_150280517.1.

1,3-propanediol biosynthesis (engineered)
- D-Glucose [extracellular space] + H+ [extracellular space] <-> D-Glucose [cytosol] + H+ [cytosol]. D-glucose transport in via proton symport, encoded by WP_135197977.1.

Sulfur metabolism
- 3-phosphoadenylylsulfate + trdrd -> Adenosine 3-5-bisphosphate + H+ + Sulfite + trdox in the cytosol. adenosine 3',5'-bisphosphate,sulfite:oxidized-thioredoxin oxidoreductase (3'-phosphoadenosine-5'-phosphosulfate -forming) (EC 1.8.4.8), encoded by WP_135197603.1 or WP_010276702.1.

Taurine and hypotaurine metabolism
- ATP + Acetate <-> ADP + Acetylphosphate in the cytosol. ATP:acetate phosphotransferase (EC 2.7.2.1, 2.7.2.15), encoded by WP_367301105.1 or WP_014974410.1.
- Phosphate + Acetyl-CoA <-> CoA + Acetylphosphate in the cytosol. acetyl-CoA:phosphate acetyltransferase (EC 2.3.1.8), encoded by WP_014974566.1.

aerobic respiration I (cytochrome c)
- NADH + H+ + Ubiquinone-8 -> NAD + Ubiquinol-8 in the cytosol. dihydronicotinamide adenine dinucleotide-coenzyme Q reductase (EC 1.6.5.2, 1.6.5.3, 1.6.5.9), encoded by WP_367370807.1.

glycerol degradation I
- Glycerol [cytosol] <-> Glycerol [extracellular space]. glycerol transport in/out via diffusion reversible, encoded by WP_135197578.1.

enterobacterial common antigen biosynthesis
- UDP-N-acetylglucosamine + Undecaprenylphosphate <-> Undecaprenyl diphospho N-acetyl-glucosamine + UMP in the cytosol. UDP-N-acetyl-D-glucosamine:undecaprenyl-phosphate N-acetyl-D-glucosamine phosphotransferase (EC 2.7.8.33), no gene assigned.

Tyrosine metabolism
- 2,4-Dihydroxyhept-2-enedioate -> 2-Oxohept-3-enedioate + H2O in the cytosol. rxn02883 (EC 4.2.1.-), encoded by WP_150280637.1.

9-decynoate biosynthesis
- Decanoate + ATP + ACP -> Decanoyl-ACP + PPi + AMP + H+ in the cytosol. acyl-[acyl-carrier-protein] synthetase  (n-C10:0) (EC 6.2.1.20), encoded by WP_014974815.1 or WP_014974677.1.

phenylmercury acetate degradation
- Hg + NADP <-> Hg2+ + NADPH + H+ in the cytosol. Hg:NADP+ oxidoreductase (EC 1.16.1.1), encoded by WP_013102131.1.

L-lysine degradation VII
- H2O2 + 2-Oxo-6-aminocaproate -> 5-Aminopentanoate + H2O + CO2 in the cytosol. RXN-8243, no gene assigned.

Butanoate metabolism
- (2S)-2-hydroxy-2-methyl-3-oxobutanoate + H+ -> (-)-acetoin + CO2 in the cytosol. (S)-2-Hydroxy-2-methyl-3-oxobutanoate carboxy-lyase (EC 4.1.1.5), encoded by WP_150280689.1.

Riboflavin metabolism
- ATP + Riboflavin -> FMN + ADP + H+ in the cytosol. ATP:riboflavin 5'-phosphotransferase (EC 2.7.1.26), encoded by WP_367370750.1.
- ATP + FMN -> FAD + PPi in the cytosol. ATP:FMN adenylyltransferase (EC 2.7.7.2), encoded by WP_367370750.1.

yersiniabactin biosynthesis
- (salicyl)adenylate + NADPH + 3 S-Adenosyl-L-methionine + 8 H+ + Malonyl-CoA + 3 L-Cysteine -> Yersiniabactin + 8 H2O + NADP + CoA + AMP + 3 S-Adenosyl-homocysteine in the cytosol. yersiniabactin synthase, no gene assigned.
- 6 NADPH + 3 S-Adenosyl-L-methionine + 3 H+ + Malonyl-CoA + 3 L-Cysteine + (salicyl)adenylate <-> 8 H2O + 6 NADP + CoA + AMP + Yersiniabactin in the cytosol. rxn44229_c0, no gene assigned.

sulfide oxidation III (persulfide dioxygenase)
- H2S -> S-Sulfanylglutathione + GSH in the cytosol. rxn43316_c0, no gene assigned.

Methane metabolism
- Formaldehyde + GSH <-> S-(Hydroxymethyl)glutathione in the cytosol. S-(hydroxymethyl)glutathione synthase (EC 4.4.1.22), no gene assigned.

Aminoacyl-tRNA biosynthesis
- tRNA(Pro) + ATP + L-Proline -> L-Prolyl-tRNA(Pro) + PPi + AMP + 2 H+ in the cytosol. L-Proline:tRNA(Pro) ligase (AMP-forming) (EC 6.1.1.15), encoded by WP_150280551.1.

adenosylcobalamin biosynthesis I (anaerobic)
- Sirohydrochlorin + Co2+ <-> 2 H+ in the cytosol. rxn41859_c0 (EC 4.99.1.3), no gene assigned.

thiamine diphosphate biosynthesis I (E. coli)
- (2R,5Z)-4-methyl-5-[2-(phosphonatooxy)ethylidene]-2,5-dihydro-1,3-thiazole-2-carboxylate + 2 H+ + 4-Amino-2-methyl-5-diphosphomethylpyrimidine -> CO2 + PPi + Thiamine phosphate in the cytosol. thiamin phosphate synthase (EC 2.5.1.3), encoded by WP_223824659.1.

Biosynthesis of type II polyketide backbone
- 8 H+ + 8 Malonyl-CoA + ACP <-> 3,5,7,9,11,13,15-Heptaoxo-hexadecanoyl-[acp] + 8 CoA + 8 CO2 in the cytosol. R09258 (EC 2.3.1.-), no gene assigned.
- Acetyl-CoA + 7 Malonyl-CoA <-> 7 CoA + 7 CO2 + 3,5,7,9,11,13,15-Heptaoxo-hexadecanoyl-[acp] in the cytosol. rxn07125 (EC 2.3.1.-), no gene assigned.

citrate lyase activation
- CITRATE-LYASE + 6 H2O <-> DEACETYL-CITRATE-LYASE + 6 Acetate in the cytosol. [citrate-(pro-3S)-lyase](acetyl-form) hydrolase (EC 3.1.2.16), no gene assigned.
- ATP + Acetate + DEACETYL-CITRATE-LYASE <-> PPi + AMP + CITRATE-LYASE in the cytosol. acetate:citrate-(pro-3S)-lyase(thiol-form) ligase (AMP-forming) (EC 6.2.1.22), no gene assigned.

L-lysine biosynthesis I
- Pyruvate + L-Aspartate4-semialdehyde -> Dihydrodipicolinate + 2 H2O + H+ in the cytosol. L-Aspartate-4-semialdehyde hydro-lyase (adding pyruvate and cyclizing) (EC 4.2.1.52), encoded by WP_367370721.1.

Fructose and mannose metabolism
- L-Sorbose + Protein N-pros-phosphohistidine <-> L-Sorbose 1P + Protein histidine in the cytosol. Protein-N(pai)-phosphohistidine:sugar N(pai)-phosphotransferase (EC 2.7.1.69), encoded by WP_014973835.1.
- Sorbitol + NAD <-> NADH + H+ + D-Fructose in the cytosol. D-Glucitol:NAD+ 2-oxidoreductase (EC 1.1.1.124, 1.1.1.138, 1.1.1.14), encoded by WP_014974769.1.

Inositol phosphate metabolism
- Inositol 1-phosphate + H2O -> L-Inositol + Phosphate in the cytosol. 1D-myo-Inositol 1-phosphate phosphohydrolase (EC 3.1.3.25), encoded by WP_014974175.1.
- Inositol 4-phosphate + H2O -> Phosphate + L-Inositol in the cytosol. 1D-myo-Inositol 4-phosphate phosphohydrolase (EC 3.1.3.25), encoded by WP_014974175.1.

S-adenosyl-L-methionine cycle I
- S-Ribosylhomocysteine -> 4-5-dihydroxy-2-3-pentanedione + Homocysteine in the cytosol. S-ribosylhomocysteine lyase (EC 4.4.1.21), encoded by WP_014973806.1.

pyrimidine deoxyribonucleotides de novo biosynthesis II
- H2O + CO2 -> Formate + CTP + H+ in the cytosol. rxn43505_c0, no gene assigned.

ophiobolin F biosynthesis
- Geranylgeranyl diphosphate + Isopentenyldiphosphate -> pendp + PPi + H+ in the cytosol. geranylgeranyl-diphosphate:isopentenyl-diphosphate transtransferase (EC 2.5.1.81), encoded by WP_014973713.1.

lovastatin biosynthesis
- 11 NADPH + S-Adenosyl-L-methionine + Acetyl-CoA + 18 H+ + 8 Malonyl-CoA -> Dihydromonacolin L + 6 H2O + 11 NADP + 9 CoA + 8 CO2 + S-Adenosyl-homocysteine in the cytosol. acyl-CoA:malonyl-CoA C-acyltransferase (decarboxylating, oxoacyl- and enoyl-reducing, thioester-hydrolysing) (EC 2.3.1.161), no gene assigned.

sulfur oxidation II (Fe+3-dependent)
- 3 H2O + 4 fe3 + S-Sulfanylglutathione -> GSH + 5 H+ + Sulfite + 4 Fe2+ in the cytosol. SULFFEOXIDO-RXN, no gene assigned.
- H2O + Sulfite + 2 fe3 -> Sulfate + 3 H+ + 2 Fe2+ in the cytosol. FESO3OXI-RXN, no gene assigned.

glutamate removal from folates
- H4PteGlun + 2 H2O <-> 2 L-Glutamate + Tetrahydrofolate in the cytosol. Folatepolyglutamate(n) (EC 3.4.19.9), no gene assigned.

ATP biosynthesis
- ADP [cytosol] + Phosphate [cytosol] + 4 H+ [extracellular space] <-> H2O [cytosol] + ATP [cytosol] + 3 H+ [cytosol]. F(1)-ATPase (EC 3.6.3.14, 7.1.2.2), encoded by WP_014973655.1 or WP_004902064.1 or (WP_014973656.1 and WP_014973659.1 and WP_014973658.1 and WP_014973660.1 and WP_014973657.1) or WP_014973654.1.

Glyoxylate and dicarboxylate metabolism
- Glycerate + NADP <-> Tartronate semialdehyde + NADPH + H+ in the cytosol. (R)-Glycerate:NADP+ oxidoreductase (EC 1.1.1.60), encoded by WP_367370663.1.
- NAD + Glycerate <-> NADH + H+ + Tartronate semialdehyde in the cytosol. (R)-Glycerate:NAD+ oxidoreductase (EC 1.1.1.60), encoded by WP_367370663.1.

pentose phosphate pathway (oxidative branch) I
- NADP + D-glucose-6-phosphate <-> NADPH + H+ + 6-phospho-D-glucono-1-5-lactone in the cytosol. D-glucose-6-phosphate:NADP+ 1-oxidoreductase (EC 1.1.1.363, 1.1.1.49), encoded by WP_367370793.1.

polyphosphate metabolism
- ADP + 4.67 H+ -> ATP in the cytosol. ATP Synthase (EC 2.7.4.1), no gene assigned.

Lipopolysaccharide biosynthesis
- UDP-N-acetylglucosamine + H+ + HMA -> UDP-3-O-(beta-hydroxymyristoyl)-N-acetylglucosamine + ACP in the cytosol. (R)-3-Hydroxytetradecanoly-[acyl-carrier-protein]:UDP-N-acetyl-glucosamine 3-O-(3-hydroxytetradecanoyl)transferase (EC 2.3.1.129), encoded by WP_014974815.1 or WP_014974677.1.

pyruvate fermentation to acetate and lactate I
- NAD + CoA + Pyruvate -> NADH + CO2 + Acetyl-CoA in the cytosol. pyruvate:NAD+ 2-oxidoreductase (CoA-acetylating) (EC 1.2.1.-, 1.2.1.M10, 1.2.4.1), encoded by WP_150280711.1 or WP_014974700.1 or WP_135197671.1 or WP_150280712.1.

Styrene degradation
- Acrylamide + H2O -> Acrylate + NH3 in the cytosol. AMID5 (EC 3.5.1.4), encoded by WP_150280940.1.

Aminobenzoate degradation
- Benzamide + H2O -> Benzoate + NH3 in the cytosol. Acylamide aminohydrolase (EC 3.5.1.4), encoded by WP_150280940.1.

poly(ribitol phosphate) wall teichoic acid biosynthesis I (B. subtilis)
- UDP-N-acetyl-D-mannosamine + Undecaprenyl diphospho N-acetyl-glucosamine <-> UDP + N-Acetyl-beta-D-mannosaminyl-1,4-N-acetyl-D- glucosaminyldiphosphoundecaprenol in the cytosol. UDP-N-acetyl-D-mannosamine:N-acetyl-beta-D-glucosaminyldiphosphoundecaprenol beta-1,4-N-acetylmannosaminyltransferase (EC 2.4.1.187), no gene assigned.

N10-formyl-tetrahydrofolate biosynthesis
- NAD + Glycine + H4PteGlun <-> NADH + CO2 + NH3 in the cytosol. rxn43154_c0, no gene assigned.

heterolactic fermentation
- NAD + 6-Phospho-D-gluconate -> NADH + CO2 + D-Ribulose5-phosphate in the cytosol. rxn11040 (EC 1.1.1.343, 1.1.1.44), encoded by WP_150280435.1 or WP_014974665.1.

Biotin metabolism
- ATP + BIOT -> Biotinyl-5-AMP + PPi in the cytosol. Biotin:CoA ligase (AMP-forming) (EC 6.2.1.11, 6.3.4.10, 6.3.4.11), encoded by WP_135197986.1.
- Apo-[carboxylase] + Biotinyl-5-AMP <-> AMP + H+ + Holo-[carboxylase] in the cytosol. Biotinyl-5'-AMP:apo-[carboxylase] ligase (AMP-forming) (EC 6.3.4.10, 6.3.4.11, 6.3.4.15), encoded by WP_135197986.1.

rubber biosynthesis
- Isopentenyldiphosphate + Farnesyldiphosphate -> trans,trans,cis-Geranylgeranyl diphosphate + PPi + H+ in the cytosol. Farnesyl diphosphate:Isopentenyl diphosphate farnesyl cistransferase (EC 2.5.1.-), encoded by WP_014974498.1.

Synthesis and degradation of ketone bodies
- Acetoacetyl-CoA + H2O + Acetyl-CoA -> CoA + H+ + HMG-CoA in the cytosol. acetyl-CoA:acetoacetyl-CoA C-acetyltransferase (thioester-hydrolysing, carboxymethyl-forming) (EC 2.3.3.10, 4.1.3.5), encoded by WP_150280414.1.